999898.0 (lanl/friendlyNets): Riboflavin metabolism
Organism: Peptococcaceae bacterium CEB3
9 reactions and 5 genes.
The model file names no subsystems; reactions are grouped by the subsystem or pathway that their identifiers have in BiGG, VMH, KEGG or MetaCyc, so a group may be only a fragment of its pathway.

1. D-ribulose 5-phosphate formate-lyase (L-3,4-dihydroxybutan-2-one 4-phosphate-forming), EC 4.1.99.12
   D-Ribulose5-phosphate → Formate + 3-4-dihydroxy-2-butanone4-phosphate + H+  (cytosol)
   Genes: WP_047831755.1

2. 5-amino-6-(D-ribitylamino)uracil butanedionetransferase, EC 2.5.1.78
   4--1-D-Ribitylamino-5-aminouracil + 3-4-dihydroxy-2-butanone4-phosphate → 6-7-Dimethyl-8--1-D-ribityllumazine + 2 H2O + Phosphate + H+  (cytosol)
   Genes: WP_047831754.1

3. 6,7-Dimethyl-8-(1-D-ribityl)lumazine:6,7-dimethyl-8-(1-D-ribityl)lumazine 2,3-butanediyltransferase, EC 2.5.1.9
   H+ + 2 6-7-Dimethyl-8--1-D-ribityllumazine → Riboflavin + 4--1-D-Ribitylamino-5-aminouracil  (cytosol)
   Genes: WP_047831756.1

4. ATP:riboflavin 5'-phosphotransferase, EC 2.7.1.26
   Riboflavin + ATP → FMN + ADP + H+  (cytosol)
   Genes: WP_047827369.1

5. ATP:FMN adenylyltransferase, EC 2.7.7.2
   ATP + FMN → PPi + FAD  (cytosol)
   Genes: WP_047827369.1

6. GTP 7,8-8,9-dihydrolase (diphosphate-forming), EC 3.5.4.25
   GTP + 3 H2O → 2,5-Diamino-6-(5'-phosphoribosylamino)-4-pyrimidineone + PPi + Formate + 3 H+  (cytosol)
   Genes: WP_047831755.1

7. 2,5-Diamino-6-hydroxy-4-(5-phosphoribosylamino)-pyrimidine 2-aminohydrolase, EC 3.5.4.26
   H2O + H+ + 2,5-Diamino-6-(5'-phosphoribosylamino)-4-pyrimidineone → 5-Amino-6--5-phosphoribosylaminouracil + NH3  (cytosol)
   Genes: WP_047831757.1

8. 5-amino-6-(5-phosphoribitylamino)uracil:NADP+ 1'-oxidoreductase, EC 1.1.1.193
   5-Amino-6--5-phosphoribitylaminouracil + NADP ⇌ NADPH + H+ + 5-Amino-6--5-phosphoribosylaminouracil  (cytosol)
   Genes: WP_047831757.1

9. 2,5-diamino-6-ribitylamino-4(3H)-pyrimidinone 5'-phosphate deaminase, EC 3.5.4.-
   2,5-diamino-6-ribitylamino-4(3H)-pyrimidinone 5'-phosphate + H2O + H+ → NH3 + 5-Amino-6--5-phosphoribitylaminouracil  (cytosol)
   Genes: WP_047831757.1

Genes: WP_047831755.1, WP_047827369.1, WP_047831754.1, WP_047831756.1, WP_047831757.1